Butanoate metabolism in Clostridium sp. KLE 1755
Subsystem of 1226325.0 (lanl/friendlyNets), a genome-scale metabolic model of Clostridium sp. KLE 1755. It holds 5 reactions and 12 genes.
The model file names no subsystems; reactions are grouped by the subsystem or pathway that their identifiers have in BiGG, VMH, KEGG or MetaCyc, so a group may be only a fragment of its pathway.

reaction | equation | compartment | EC | gene rule | PMID
rxn00875_c0: Butanoyl-CoA:acetate CoA-transferase | Butyryl-CoA + Acetate <=> Butyrate + Acetyl-CoA | cytosol | 2.8.3.8 | WP_268062584.1 or WP_268062639.1 | -
rxn02527_c0: rxn02527 | Butanal + NADH + H+ <=> n-Butanol + NAD | cytosol | 1.1.1.- | WP_268062180.1 or WP_268061677.1 | -
rxn01201_c0: 4-Hydroxybutanoate:NAD+ oxidoreductase | 4-Hydroxybutanoate + NAD <=> 4-Oxobutanoate + NADH + H+ | cytosol | 1.1.1.61, 1.2.1.16 | WP_268063150.1 or WP_268063099.1 or WP_268063164.1 | -
rxn00988_c0: Acetoacetate:CoA ligase (AMP-forming) | ATP + CoA + Acetoacetate => PPi + AMP + H+ + Acetoacetyl-CoA | cytosol | 6.2.1.16 | WP_268059992.1 or WP_268063038.1 | -
rxn02171_c0: Vinylacetyl-CoA delta3-delta2-isomerase | 3-Butenoyl-CoA <=> Crotonyl-CoA | cytosol | 5.3.3.3 | WP_268063151.1 or WP_268063035.1 or WP_268063097.1 | -